Pathway: Metabolic pathways - Caenorhabditis remanei (nematode) (part 1 of 8)
KEGG pathway crq01100
Organism: Caenorhabditis remanei (nematode) (Eukaryotes > Animals > other Ecdysozoa > Nematodes)
Projected from a reference pathway through KEGG orthologs, so not all of it need apply to this organism.
Class: Pathway map

## Fatty acid biosynthesis, elongation (module M00083, complete in this genome)
1. Acetyl-[acyl-carrier protein] + Malonyl-[acyl-carrier protein] <=> Acetoacetyl-[acp]. Acetyl-[acyl-carrier protein] + Malonyl-[acyl-carrier protein] <=> Acetoacetyl-[acp] + CO2 + Acyl-carrier protein (R04355, EC 2.3.1.179, 2.3.1.85). Catalysed by fatty acid synthase, animal type: GCK72_002482; 3-oxoacyl-[acyl-carrier-protein] synthase II: GCK72_000654.
2. Acetoacetyl-[acp] <=> (3R)-3-Hydroxybutanoyl-[acyl-carrier protein]. (3R)-3-Hydroxybutanoyl-[acyl-carrier protein] + NADP+ <=> Acetoacetyl-[acp] + NADPH + H+ (R04533, EC 2.3.1.85). Catalysed by fatty acid synthase, animal type: GCK72_002482.
3. (3R)-3-Hydroxybutanoyl-[acyl-carrier protein] <=> But-2-enoyl-[acyl-carrier protein]. (3R)-3-Hydroxybutanoyl-[acyl-carrier protein] <=> But-2-enoyl-[acyl-carrier protein] + H2O (R04428, EC 2.3.1.85). Catalysed by fatty acid synthase, animal type: GCK72_002482.
4. But-2-enoyl-[acyl-carrier protein] <=> Butyryl-[acp]. Butyryl-[acp] + NADP+ <=> But-2-enoyl-[acyl-carrier protein] + NADPH + H+ (R04430, EC 2.3.1.85, 1.3.1.-). Catalysed by fatty acid synthase, animal type: GCK72_002482; mitochondrial enoyl-[acyl-carrier protein] reductase / trans-2-enoyl-CoA reductase: GCK72_005275, GCK72_005301, GCK72_010324, GCK72_012266.
5. Butyryl-[acp] + Malonyl-[acyl-carrier protein] <=> 3-Oxohexanoyl-[acp]. Butyryl-[acp] + Malonyl-[acyl-carrier protein] <=> 3-Oxohexanoyl-[acp] + CO2 + Acyl-carrier protein (R04952, EC 2.3.1.179, 2.3.1.85). Catalysed by fatty acid synthase, animal type: GCK72_002482; 3-oxoacyl-[acyl-carrier-protein] synthase II: GCK72_000654.
6. 3-Oxohexanoyl-[acp] <=> (3R)-3-Hydroxyhexanoyl-[acyl-carrier protein]. (3R)-3-Hydroxyhexanoyl-[acyl-carrier protein] + NADP+ <=> 3-Oxohexanoyl-[acp] + NADPH + H+ (R04953, EC 2.3.1.85). Catalysed by fatty acid synthase, animal type: GCK72_002482.
7. (3R)-3-Hydroxyhexanoyl-[acyl-carrier protein] <=> trans-Hex-2-enoyl-[acp]. (3R)-3-Hydroxyhexanoyl-[acyl-carrier protein] <=> trans-Hex-2-enoyl-[acp] + H2O (R04954, EC 2.3.1.85). Catalysed by fatty acid synthase, animal type: GCK72_002482.
8. trans-Hex-2-enoyl-[acp] <=> Hexanoyl-[acp]. Hexanoyl-[acp] + NADP+ <=> trans-Hex-2-enoyl-[acp] + NADPH + H+ (R04956, EC 2.3.1.85, 1.3.1.-). Catalysed by fatty acid synthase, animal type: GCK72_002482; mitochondrial enoyl-[acyl-carrier protein] reductase / trans-2-enoyl-CoA reductase: GCK72_005275, GCK72_005301, GCK72_010324, GCK72_012266.
9. Hexanoyl-[acp] + Malonyl-[acyl-carrier protein] <=> 3-Oxooctanoyl-[acp]. Hexanoyl-[acp] + Malonyl-[acyl-carrier protein] <=> 3-Oxooctanoyl-[acp] + CO2 + Acyl-carrier protein (R04957, EC 2.3.1.179, 2.3.1.85). Catalysed by fatty acid synthase, animal type: GCK72_002482; 3-oxoacyl-[acyl-carrier-protein] synthase II: GCK72_000654.
10. 3-Oxooctanoyl-[acp] <=> (3R)-3-Hydroxyoctanoyl-[acyl-carrier protein]. (3R)-3-Hydroxyoctanoyl-[acyl-carrier protein] + NADP+ <=> 3-Oxooctanoyl-[acp] + NADPH + H+ (R04536, EC 2.3.1.85). Catalysed by fatty acid synthase, animal type: GCK72_002482.
11. (3R)-3-Hydroxyoctanoyl-[acyl-carrier protein] <=> trans-Oct-2-enoyl-[acp]. (3R)-3-Hydroxyoctanoyl-[acyl-carrier protein] <=> trans-Oct-2-enoyl-[acp] + H2O (R04537, EC 2.3.1.85). Catalysed by fatty acid synthase, animal type: GCK72_002482.
12. trans-Oct-2-enoyl-[acp] <=> Octanoyl-[acp]. Octanoyl-[acp] + NADP+ <=> trans-Oct-2-enoyl-[acp] + NADPH + H+ (R04959, EC 2.3.1.85, 1.3.1.-). Catalysed by fatty acid synthase, animal type: GCK72_002482; mitochondrial enoyl-[acyl-carrier protein] reductase / trans-2-enoyl-CoA reductase: GCK72_005275, GCK72_005301, GCK72_010324, GCK72_012266.
13. Octanoyl-[acp] + Malonyl-[acyl-carrier protein] <=> 3-Oxodecanoyl-[acp]. Octanoyl-[acp] + Malonyl-[acyl-carrier protein] <=> 3-Oxodecanoyl-[acp] + CO2 + Acyl-carrier protein (R04960, EC 2.3.1.179, 2.3.1.85). Catalysed by fatty acid synthase, animal type: GCK72_002482; 3-oxoacyl-[acyl-carrier-protein] synthase II: GCK72_000654.
14. 3-Oxodecanoyl-[acp] <=> (3R)-3-Hydroxydecanoyl-[acyl-carrier protein]. (3R)-3-Hydroxydecanoyl-[acyl-carrier protein] + NADP+ <=> 3-Oxodecanoyl-[acp] + NADPH (R04534, EC 2.3.1.85). Catalysed by fatty acid synthase, animal type: GCK72_002482.
15. (3R)-3-Hydroxydecanoyl-[acyl-carrier protein] <=> trans-Dec-2-enoyl-[acp]. (3R)-3-Hydroxydecanoyl-[acyl-carrier protein] <=> trans-Dec-2-enoyl-[acp] + H2O (R04535, EC 2.3.1.85). Catalysed by fatty acid synthase, animal type: GCK72_002482.
16. trans-Dec-2-enoyl-[acp] <=> Decanoyl-[acp]. Decanoyl-[acp] + NADP+ <=> trans-Dec-2-enoyl-[acp] + NADPH + H+ (R04962, EC 2.3.1.85, 1.3.1.-). Catalysed by fatty acid synthase, animal type: GCK72_002482; mitochondrial enoyl-[acyl-carrier protein] reductase / trans-2-enoyl-CoA reductase: GCK72_005275, GCK72_005301, GCK72_010324, GCK72_012266.
17. Decanoyl-[acp] + Malonyl-[acyl-carrier protein] <=> 3-Oxododecanoyl-[acp]. Decanoyl-[acp] + Malonyl-[acyl-carrier protein] <=> 3-Oxododecanoyl-[acp] + CO2 + Acyl-carrier protein (R04963, EC 2.3.1.179, 2.3.1.85). Catalysed by fatty acid synthase, animal type: GCK72_002482; 3-oxoacyl-[acyl-carrier-protein] synthase II: GCK72_000654.
18. 3-Oxododecanoyl-[acp] <=> (3R)-3-Hydroxydodecanoyl-[acyl-carrier protein]. (3R)-3-Hydroxydodecanoyl-[acyl-carrier protein] + NADP+ <=> 3-Oxododecanoyl-[acp] + NADPH + H+ (R04964, EC 2.3.1.85). Catalysed by fatty acid synthase, animal type: GCK72_002482.
19. (3R)-3-Hydroxydodecanoyl-[acyl-carrier protein] <=> trans-Dodec-2-enoyl-[acp]. (3R)-3-Hydroxydodecanoyl-[acyl-carrier protein] <=> trans-Dodec-2-enoyl-[acp] + H2O (R04965, EC 2.3.1.85). Catalysed by fatty acid synthase, animal type: GCK72_002482.
20. trans-Dodec-2-enoyl-[acp] <=> Dodecanoyl-[acyl-carrier protein]. Dodecanoyl-[acyl-carrier protein] + NADP+ <=> trans-Dodec-2-enoyl-[acp] + NADPH + H+ (R04725, EC 2.3.1.85, 1.3.1.-). Catalysed by fatty acid synthase, animal type: GCK72_002482; mitochondrial enoyl-[acyl-carrier protein] reductase / trans-2-enoyl-CoA reductase: GCK72_005275, GCK72_005301, GCK72_010324, GCK72_012266.
21. Dodecanoyl-[acyl-carrier protein] + Malonyl-[acyl-carrier protein] <=> 3-Oxotetradecanoyl-[acp]. Dodecanoyl-[acyl-carrier protein] + Malonyl-[acyl-carrier protein] <=> 3-Oxotetradecanoyl-[acp] + CO2 + Acyl-carrier protein (R04726, EC 2.3.1.179, 2.3.1.85). Catalysed by fatty acid synthase, animal type: GCK72_002482; 3-oxoacyl-[acyl-carrier-protein] synthase II: GCK72_000654.
22. 3-Oxotetradecanoyl-[acp] <=> (3R)-3-Hydroxytetradecanoyl-[acyl-carrier protein]. (3R)-3-Hydroxytetradecanoyl-[acyl-carrier protein] + NADP+ <=> 3-Oxotetradecanoyl-[acp] + NADPH + H+ (R04566, EC 2.3.1.85). Catalysed by fatty acid synthase, animal type: GCK72_002482.
23. (3R)-3-Hydroxytetradecanoyl-[acyl-carrier protein] <=> trans-Tetradec-2-enoyl-[acp]. (3R)-3-Hydroxytetradecanoyl-[acyl-carrier protein] <=> trans-Tetradec-2-enoyl-[acp] + H2O (R04568, EC 2.3.1.85). Catalysed by fatty acid synthase, animal type: GCK72_002482.
24. trans-Tetradec-2-enoyl-[acp] <=> Tetradecanoyl-[acp]. Tetradecanoyl-[acp] + NADP+ <=> trans-Tetradec-2-enoyl-[acp] + NADPH + H+ (R04967, EC 2.3.1.85, 1.3.1.-). Catalysed by fatty acid synthase, animal type: GCK72_002482; mitochondrial enoyl-[acyl-carrier protein] reductase / trans-2-enoyl-CoA reductase: GCK72_005275, GCK72_005301, GCK72_010324, GCK72_012266.
25. Tetradecanoyl-[acp] + Malonyl-[acyl-carrier protein] <=> 3-Oxohexadecanoyl-[acp]. Tetradecanoyl-[acp] + Malonyl-[acyl-carrier protein] <=> 3-Oxohexadecanoyl-[acp] + CO2 + Acyl-carrier protein (R04968, EC 2.3.1.179, 2.3.1.85). Catalysed by fatty acid synthase, animal type: GCK72_002482; 3-oxoacyl-[acyl-carrier-protein] synthase II: GCK72_000654.
26. 3-Oxohexadecanoyl-[acp] <=> (3R)-3-Hydroxypalmitoyl-[acyl-carrier protein]. (3R)-3-Hydroxypalmitoyl-[acyl-carrier protein] + NADP+ <=> 3-Oxohexadecanoyl-[acp] + NADPH + H+ (R04543, EC 2.3.1.85). Catalysed by fatty acid synthase, animal type: GCK72_002482.
27. (3R)-3-Hydroxypalmitoyl-[acyl-carrier protein] <=> trans-Hexadec-2-enoyl-[acp]. (3R)-3-Hydroxypalmitoyl-[acyl-carrier protein] <=> trans-Hexadec-2-enoyl-[acp] + H2O (R04544, EC 2.3.1.85). Catalysed by fatty acid synthase, animal type: GCK72_002482.
28. trans-Hexadec-2-enoyl-[acp] <=> Hexadecanoyl-[acp]. Hexadecanoyl-[acp] + NADP+ <=> trans-Hexadec-2-enoyl-[acp] + NADPH + H+ (R04970, EC 2.3.1.85, 1.3.1.-). Catalysed by fatty acid synthase, animal type: GCK72_002482; mitochondrial enoyl-[acyl-carrier protein] reductase / trans-2-enoyl-CoA reductase: GCK72_005275, GCK72_005301, GCK72_010324, GCK72_012266.

## beta-Oxidation (module M00087, complete in this genome)
1. Palmitoyl-CoA <=> trans-Hexadec-2-enoyl-CoA. Palmitoyl-CoA + FAD <=> trans-Hexadec-2-enoyl-CoA + FADH2 (R01279, EC 1.3.3.6, 1.3.8.7, 1.3.8.9). Catalysed by acyl-CoA oxidase: GCK72_003415, GCK72_003416, GCK72_003417, GCK72_003418, GCK72_009471, GCK72_013669, GCK72_021981, GCK72_023352; acyl-CoA dehydrogenase: GCK72_006122, GCK72_006123, GCK72_023400, GCK72_023401; very long chain acyl-CoA dehydrogenase: GCK72_006440.
2. trans-Hexadec-2-enoyl-CoA <=> (S)-3-Hydroxyhexadecanoyl-CoA. (S)-3-Hydroxyhexadecanoyl-CoA <=> trans-Hexadec-2-enoyl-CoA + H2O (R04738, EC 4.2.1.17). Catalysed by enoyl-CoA hydratase: GCK72_001474, GCK72_009505; enoyl-CoA hydratase / long-chain 3-hydroxyacyl-CoA dehydrogenase: GCK72_002699.
3. (S)-3-Hydroxyhexadecanoyl-CoA <=> 3-Oxopalmitoyl-CoA. (S)-3-Hydroxyhexadecanoyl-CoA + NAD+ <=> 3-Oxopalmitoyl-CoA + NADH + H+ (R04737, EC 1.1.1.211, 1.1.1.35). Catalysed by 3-hydroxyacyl-CoA dehydrogenase: GCK72_009424, GCK72_014348, GCK72_014349, GCK72_018999, GCK72_023292; enoyl-CoA hydratase / long-chain 3-hydroxyacyl-CoA dehydrogenase: GCK72_002699.
4. 3-Oxopalmitoyl-CoA <=> Tetradecanoyl-CoA + Acetyl-CoA. Tetradecanoyl-CoA + Acetyl-CoA <=> CoA + 3-Oxopalmitoyl-CoA (R03991, EC 2.3.1.16). Catalysed by acetyl-CoA acyltransferase 2: GCK72_008370; acetyl-CoA acyltransferase: GCK72_009313.
5. Tetradecanoyl-CoA <=> trans-Tetradec-2-enoyl-CoA. Tetradecanoyl-CoA + FAD <=> trans-Tetradec-2-enoyl-CoA + FADH2 (R03990, EC 1.3.3.6, 1.3.8.7, 1.3.8.9). Catalysed by acyl-CoA oxidase: GCK72_003415, GCK72_003416, GCK72_003417, GCK72_003418, GCK72_009471, GCK72_013669, GCK72_021981, GCK72_023352; acyl-CoA dehydrogenase: GCK72_006122, GCK72_006123, GCK72_023400, GCK72_023401; very long chain acyl-CoA dehydrogenase: GCK72_006440.
6. trans-Tetradec-2-enoyl-CoA <=> (S)-3-Hydroxytetradecanoyl-CoA. (S)-3-Hydroxytetradecanoyl-CoA <=> trans-Tetradec-2-enoyl-CoA + H2O (R04740, EC 4.2.1.17). Catalysed by enoyl-CoA hydratase: GCK72_001474, GCK72_009505; enoyl-CoA hydratase / long-chain 3-hydroxyacyl-CoA dehydrogenase: GCK72_002699.
7. (S)-3-Hydroxytetradecanoyl-CoA <=> 3-Oxotetradecanoyl-CoA. (S)-3-Hydroxytetradecanoyl-CoA + NAD+ <=> 3-Oxotetradecanoyl-CoA + NADH (R04739, EC 1.1.1.211, 1.1.1.35). Catalysed by 3-hydroxyacyl-CoA dehydrogenase: GCK72_009424, GCK72_014348, GCK72_014349, GCK72_018999, GCK72_023292; enoyl-CoA hydratase / long-chain 3-hydroxyacyl-CoA dehydrogenase: GCK72_002699.
8. 3-Oxotetradecanoyl-CoA <=> Lauroyl-CoA + Acetyl-CoA. Lauroyl-CoA + Acetyl-CoA <=> CoA + 3-Oxotetradecanoyl-CoA (R03858, EC 2.3.1.16). Catalysed by acetyl-CoA acyltransferase 2: GCK72_008370; acetyl-CoA acyltransferase: GCK72_009313.
9. Lauroyl-CoA <=> 2-trans-Dodecenoyl-CoA. Lauroyl-CoA + FAD <=> 2-trans-Dodecenoyl-CoA + FADH2 (R03857, EC 1.3.3.6, 1.3.8.7). Catalysed by acyl-CoA oxidase: GCK72_003415, GCK72_003416, GCK72_003417, GCK72_003418, GCK72_009471, GCK72_013669, GCK72_021981, GCK72_023352; acyl-CoA dehydrogenase: GCK72_006122, GCK72_006123, GCK72_023400, GCK72_023401.
10. 2-trans-Dodecenoyl-CoA <=> (S)-3-Hydroxydodecanoyl-CoA. (S)-3-Hydroxydodecanoyl-CoA <=> 2-trans-Dodecenoyl-CoA + H2O (R04170, EC 4.2.1.17). Catalysed by enoyl-CoA hydratase: GCK72_001474, GCK72_009505; enoyl-CoA hydratase / long-chain 3-hydroxyacyl-CoA dehydrogenase: GCK72_002699.
11. (S)-3-Hydroxydodecanoyl-CoA <=> 3-Oxododecanoyl-CoA. (S)-3-Hydroxydodecanoyl-CoA + NAD+ <=> 3-Oxododecanoyl-CoA + NADH + H+ (R04741, EC 1.1.1.211, 1.1.1.35). Catalysed by 3-hydroxyacyl-CoA dehydrogenase: GCK72_009424, GCK72_014348, GCK72_014349, GCK72_018999, GCK72_023292; enoyl-CoA hydratase / long-chain 3-hydroxyacyl-CoA dehydrogenase: GCK72_002699.
12. 3-Oxododecanoyl-CoA <=> Decanoyl-CoA + Acetyl-CoA. Decanoyl-CoA + Acetyl-CoA <=> CoA + 3-Oxododecanoyl-CoA (R04742, EC 2.3.1.16). Catalysed by acetyl-CoA acyltransferase 2: GCK72_008370; acetyl-CoA acyltransferase: GCK72_009313.
13. Decanoyl-CoA <=> trans-Dec-2-enoyl-CoA. Decanoyl-CoA + FAD <=> trans-Dec-2-enoyl-CoA + FADH2 (R04754, EC 1.3.3.6, 1.3.8.7). Catalysed by acyl-CoA oxidase: GCK72_003415, GCK72_003416, GCK72_003417, GCK72_003418, GCK72_009471, GCK72_013669, GCK72_021981, GCK72_023352; acyl-CoA dehydrogenase: GCK72_006122, GCK72_006123, GCK72_023400, GCK72_023401.
14. trans-Dec-2-enoyl-CoA <=> (S)-Hydroxydecanoyl-CoA. (S)-Hydroxydecanoyl-CoA <=> trans-Dec-2-enoyl-CoA + H2O (R04744, EC 4.2.1.17). Catalysed by enoyl-CoA hydratase: GCK72_001474, GCK72_009505; enoyl-CoA hydratase / long-chain 3-hydroxyacyl-CoA dehydrogenase: GCK72_002699.
15. (S)-Hydroxydecanoyl-CoA <=> 3-Oxodecanoyl-CoA. (S)-Hydroxydecanoyl-CoA + NAD+ <=> 3-Oxodecanoyl-CoA + NADH + H+ (R04743, EC 1.1.1.211, 1.1.1.35). Catalysed by 3-hydroxyacyl-CoA dehydrogenase: GCK72_009424, GCK72_014348, GCK72_014349, GCK72_018999, GCK72_023292; enoyl-CoA hydratase / long-chain 3-hydroxyacyl-CoA dehydrogenase: GCK72_002699.
16. 3-Oxodecanoyl-CoA <=> Octanoyl-CoA + Acetyl-CoA. Octanoyl-CoA + Acetyl-CoA <=> CoA + 3-Oxodecanoyl-CoA (R03778, EC 2.3.1.16). Catalysed by acetyl-CoA acyltransferase 2: GCK72_008370; acetyl-CoA acyltransferase: GCK72_009313.
17. Octanoyl-CoA <=> trans-Oct-2-enoyl-CoA. Octanoyl-CoA + FAD <=> trans-Oct-2-enoyl-CoA + FADH2 (R03777, EC 1.3.3.6, 1.3.8.7). Catalysed by acyl-CoA oxidase: GCK72_003415, GCK72_003416, GCK72_003417, GCK72_003418, GCK72_009471, GCK72_013669, GCK72_021981, GCK72_023352; acyl-CoA dehydrogenase: GCK72_006122, GCK72_006123, GCK72_023400, GCK72_023401.
18. trans-Oct-2-enoyl-CoA <=> (S)-3-Hydroxyoctanoyl-CoA. (S)-3-Hydroxyoctanoyl-CoA <=> trans-Oct-2-enoyl-CoA + H2O (R04746, EC 4.2.1.17). Catalysed by enoyl-CoA hydratase: GCK72_001474, GCK72_009505; enoyl-CoA hydratase / long-chain 3-hydroxyacyl-CoA dehydrogenase: GCK72_002699.
19. (S)-3-Hydroxyoctanoyl-CoA <=> 3-Oxooctanoyl-CoA. (S)-3-Hydroxyoctanoyl-CoA + NAD+ <=> 3-Oxooctanoyl-CoA + NADH + H+ (R04745, EC 1.1.1.211, 1.1.1.35). Catalysed by 3-hydroxyacyl-CoA dehydrogenase: GCK72_009424, GCK72_014348, GCK72_014349, GCK72_018999, GCK72_023292; enoyl-CoA hydratase / long-chain 3-hydroxyacyl-CoA dehydrogenase: GCK72_002699.
20. 3-Oxooctanoyl-CoA <=> Hexanoyl-CoA + Acetyl-CoA. Hexanoyl-CoA + Acetyl-CoA <=> CoA + 3-Oxooctanoyl-CoA (R04747, EC 2.3.1.16). Catalysed by acetyl-CoA acyltransferase 2: GCK72_008370; acetyl-CoA acyltransferase: GCK72_009313.
21. Hexanoyl-CoA <=> trans-Hex-2-enoyl-CoA. Hexanoyl-CoA + FAD <=> trans-Hex-2-enoyl-CoA + FADH2 (R04751, EC 1.3.3.6, 1.3.8.5, 1.3.8.7). Catalysed by acyl-CoA oxidase: GCK72_003415, GCK72_003416, GCK72_003417, GCK72_003418, GCK72_009471, GCK72_013669, GCK72_021981, GCK72_023352; acyl-CoA dehydrogenase: GCK72_006122, GCK72_006123, GCK72_023400, GCK72_023401; short-chain 2-methylacyl-CoA dehydrogenase: GCK72_002777, GCK72_002779, GCK72_002813, GCK72_002824, GCK72_002828, GCK72_002832, GCK72_002851.
22. trans-Hex-2-enoyl-CoA <=> (S)-Hydroxyhexanoyl-CoA. (S)-Hydroxyhexanoyl-CoA <=> trans-Hex-2-enoyl-CoA + H2O (R04749, EC 4.2.1.17). Catalysed by enoyl-CoA hydratase: GCK72_001474, GCK72_009505; enoyl-CoA hydratase / long-chain 3-hydroxyacyl-CoA dehydrogenase: GCK72_002699.
23. (S)-Hydroxyhexanoyl-CoA <=> 3-Oxohexanoyl-CoA. (S)-Hydroxyhexanoyl-CoA + NAD+ <=> 3-Oxohexanoyl-CoA + NADH + H+ (R04748, EC 1.1.1.211, 1.1.1.35). Catalysed by 3-hydroxyacyl-CoA dehydrogenase: GCK72_009424, GCK72_014348, GCK72_014349, GCK72_018999, GCK72_023292; enoyl-CoA hydratase / long-chain 3-hydroxyacyl-CoA dehydrogenase: GCK72_002699.
24. 3-Oxohexanoyl-CoA <=> Butanoyl-CoA + Acetyl-CoA. Acetyl-CoA + Butanoyl-CoA <=> CoA + 3-Oxohexanoyl-CoA (R01177, EC 2.3.1.16, 2.3.1.9). Catalysed by acetyl-CoA C-acetyltransferase: GCK72_006417; acetyl-CoA acyltransferase 2: GCK72_008370; acetyl-CoA acyltransferase: GCK72_009313.
25. Butanoyl-CoA <=> Crotonoyl-CoA. Butanoyl-CoA + FAD <=> FADH2 + Crotonoyl-CoA (R01175, EC 1.3.3.6, 1.3.8.7). Catalysed by acyl-CoA oxidase: GCK72_003415, GCK72_003416, GCK72_003417, GCK72_003418, GCK72_009471, GCK72_013669, GCK72_021981, GCK72_023352; acyl-CoA dehydrogenase: GCK72_006122, GCK72_006123, GCK72_023400, GCK72_023401; short-chain 2-methylacyl-CoA dehydrogenase: GCK72_002777, GCK72_002779, GCK72_002813, GCK72_002824, GCK72_002828, GCK72_002832, GCK72_002851.
26. Crotonoyl-CoA <=> (S)-3-Hydroxybutanoyl-CoA. (S)-3-Hydroxybutanoyl-CoA <=> Crotonoyl-CoA + H2O (R03026, EC 4.2.1.17). Catalysed by enoyl-CoA hydratase: GCK72_001474, GCK72_009505; enoyl-CoA hydratase / long-chain 3-hydroxyacyl-CoA dehydrogenase: GCK72_002699.
27. (S)-3-Hydroxybutanoyl-CoA <=> Acetoacetyl-CoA. (S)-3-Hydroxybutanoyl-CoA + NAD+ <=> Acetoacetyl-CoA + NADH + H+ (R01975, EC 1.1.1.35). Catalysed by 3-hydroxyacyl-CoA dehydrogenase: GCK72_009424, GCK72_014348, GCK72_014349, GCK72_018999, GCK72_023292.
28. Acetoacetyl-CoA <=> Acetyl-CoA. 2 Acetyl-CoA <=> CoA + Acetoacetyl-CoA (R00238, EC 2.3.1.16, 2.3.1.9). Catalysed by acetyl-CoA C-acetyltransferase: GCK72_006417; acetyl-CoA acyltransferase 2: GCK72_008370; acetyl-CoA acyltransferase: GCK72_009313.

## Fatty acid elongation in mitochondria (module M00085, complete in this genome)
1. Acyl-CoA + Acetyl-CoA => 3-Oxoacyl-CoA. Acyl-CoA + Acetyl-CoA <=> CoA + 3-Oxoacyl-CoA (R00391, EC 2.3.1.16). Catalysed by acetyl-CoA acyltransferase 2: GCK72_008370; acetyl-CoA acyltransferase: GCK72_009313.
2. 3-Oxoacyl-CoA => (3S)-3-Hydroxyacyl-CoA. (3S)-3-Hydroxyacyl-CoA + NAD+ <=> 3-Oxoacyl-CoA + NADH + H+ (R01778, EC 1.1.1.211, 1.1.1.35). Catalysed by 3-hydroxyacyl-CoA dehydrogenase: GCK72_009424, GCK72_014348, GCK72_014349, GCK72_018999, GCK72_023292; enoyl-CoA hydratase / long-chain 3-hydroxyacyl-CoA dehydrogenase: GCK72_002699.
3. (3S)-3-Hydroxyacyl-CoA => trans-2,3-Dehydroacyl-CoA. (3S)-3-Hydroxyacyl-CoA <=> trans-2,3-Dehydroacyl-CoA + H2O (R02685, EC 4.2.1.17). Catalysed by enoyl-CoA hydratase: GCK72_001474, GCK72_009505; enoyl-CoA hydratase / long-chain 3-hydroxyacyl-CoA dehydrogenase: GCK72_002699.
4. trans-2,3-Dehydroacyl-CoA => Acyl-CoA. Acyl-CoA + NADP+ <=> trans-2,3-Dehydroacyl-CoA + NADPH + H+ (R07162, EC 1.3.1.38). Catalysed by mitochondrial enoyl-[acyl-carrier protein] reductase / trans-2-enoyl-CoA reductase: GCK72_005275, GCK72_005301, GCK72_010324, GCK72_012266.
5. From the substrate of step 1: Butanoyl-CoA + Acetyl-CoA <=> 3-Oxohexanoyl-CoA. Reaction R01177 (GCK72_006417, GCK72_008370, GCK72_009313), as in step 24 of module M00087.
6. 3-Oxohexanoyl-CoA <=> (S)-Hydroxyhexanoyl-CoA. Reaction R04748 (GCK72_009424, GCK72_014348, GCK72_014349, GCK72_018999, GCK72_023292, GCK72_002699), as in step 23 of module M00087.
7. (S)-Hydroxyhexanoyl-CoA <=> trans-Hex-2-enoyl-CoA. Reaction R04749 (GCK72_001474, GCK72_009505, GCK72_002699), as in step 22 of module M00087.
8. trans-Hex-2-enoyl-CoA <=> Hexanoyl-CoA. trans-Hex-2-enoyl-CoA + NADPH + H+ <=> Hexanoyl-CoA + NADP+ (R06985, EC 1.3.1.38). Catalysed by mitochondrial enoyl-[acyl-carrier protein] reductase / trans-2-enoyl-CoA reductase: GCK72_005275, GCK72_005301, GCK72_010324, GCK72_012266.
9. Hexanoyl-CoA + Acetyl-CoA <=> 3-Oxooctanoyl-CoA. Reaction R04747 (GCK72_008370, GCK72_009313), as in step 20 of module M00087.
10. 3-Oxooctanoyl-CoA <=> (S)-3-Hydroxyoctanoyl-CoA. Reaction R04745 (GCK72_009424, GCK72_014348, GCK72_014349, GCK72_018999, GCK72_023292, GCK72_002699), as in step 19 of module M00087.
11. (S)-3-Hydroxyoctanoyl-CoA <=> trans-Oct-2-enoyl-CoA. Reaction R04746 (GCK72_001474, GCK72_009505, GCK72_002699), as in step 18 of module M00087.
12. trans-Oct-2-enoyl-CoA <=> Octanoyl-CoA. Octanoyl-CoA + NADP+ <=> trans-Oct-2-enoyl-CoA + NADPH + H+ (R03776, EC 1.3.1.38). Catalysed by mitochondrial enoyl-[acyl-carrier protein] reductase / trans-2-enoyl-CoA reductase: GCK72_005275, GCK72_005301, GCK72_010324, GCK72_012266.
13. Octanoyl-CoA + Acetyl-CoA <=> 3-Oxodecanoyl-CoA. Reaction R03778 (GCK72_008370, GCK72_009313), as in step 16 of module M00087.
14. 3-Oxodecanoyl-CoA <=> (S)-Hydroxydecanoyl-CoA. Reaction R04743 (GCK72_009424, GCK72_014348, GCK72_014349, GCK72_018999, GCK72_023292, GCK72_002699), as in step 15 of module M00087.
15. (S)-Hydroxydecanoyl-CoA <=> trans-Dec-2-enoyl-CoA. Reaction R04744 (GCK72_001474, GCK72_009505, GCK72_002699), as in step 14 of module M00087.
16. trans-Dec-2-enoyl-CoA <=> Decanoyl-CoA. Decanoyl-CoA + NADP+ <=> trans-Dec-2-enoyl-CoA + NADPH + H+ (R04753, EC 1.3.1.38). Catalysed by mitochondrial enoyl-[acyl-carrier protein] reductase / trans-2-enoyl-CoA reductase: GCK72_005275, GCK72_005301, GCK72_010324, GCK72_012266.
17. Decanoyl-CoA + Acetyl-CoA <=> 3-Oxododecanoyl-CoA. Reaction R04742 (GCK72_008370, GCK72_009313), as in step 12 of module M00087.
18. 3-Oxododecanoyl-CoA <=> (S)-3-Hydroxydodecanoyl-CoA. Reaction R04741 (GCK72_009424, GCK72_014348, GCK72_014349, GCK72_018999, GCK72_023292, GCK72_002699), as in step 11 of module M00087.
19. (S)-3-Hydroxydodecanoyl-CoA <=> 2-trans-Dodecenoyl-CoA. Reaction R04170 (GCK72_001474, GCK72_009505, GCK72_002699), as in step 10 of module M00087.
20. 2-trans-Dodecenoyl-CoA <=> Lauroyl-CoA. Lauroyl-CoA + NADP+ <=> 2-trans-Dodecenoyl-CoA + NADPH + H+ (R03856, EC 1.3.1.38). Catalysed by mitochondrial enoyl-[acyl-carrier protein] reductase / trans-2-enoyl-CoA reductase: GCK72_005275, GCK72_005301, GCK72_010324, GCK72_012266.
21. Lauroyl-CoA + Acetyl-CoA <=> 3-Oxotetradecanoyl-CoA. Reaction R03858 (GCK72_008370, GCK72_009313), as in step 8 of module M00087.
22. 3-Oxotetradecanoyl-CoA <=> (S)-3-Hydroxytetradecanoyl-CoA. Reaction R04739 (GCK72_009424, GCK72_014348, GCK72_014349, GCK72_018999, GCK72_023292, GCK72_002699), as in step 7 of module M00087.
23. (S)-3-Hydroxytetradecanoyl-CoA <=> trans-Tetradec-2-enoyl-CoA. Reaction R04740 (GCK72_001474, GCK72_009505, GCK72_002699), as in step 6 of module M00087.
24. trans-Tetradec-2-enoyl-CoA <=> Tetradecanoyl-CoA. Tetradecanoyl-CoA + NADP+ <=> trans-Tetradec-2-enoyl-CoA + NADPH + H+ (R03989, EC 1.3.1.38). Catalysed by mitochondrial enoyl-[acyl-carrier protein] reductase / trans-2-enoyl-CoA reductase: GCK72_005275, GCK72_005301, GCK72_010324, GCK72_012266.
25. Tetradecanoyl-CoA + Acetyl-CoA <=> 3-Oxopalmitoyl-CoA. Reaction R03991 (GCK72_008370, GCK72_009313), as in step 4 of module M00087.
26. 3-Oxopalmitoyl-CoA <=> (S)-3-Hydroxyhexadecanoyl-CoA. Reaction R04737 (GCK72_009424, GCK72_014348, GCK72_014349, GCK72_018999, GCK72_023292, GCK72_002699), as in step 3 of module M00087.
27. (S)-3-Hydroxyhexadecanoyl-CoA <=> trans-Hexadec-2-enoyl-CoA. Reaction R04738 (GCK72_001474, GCK72_009505, GCK72_002699), as in step 2 of module M00087.
28. trans-Hexadec-2-enoyl-CoA <=> Palmitoyl-CoA. Palmitoyl-CoA + NADP+ <=> trans-Hexadec-2-enoyl-CoA + NADPH + H+ (R01278, EC 1.3.1.38). Catalysed by mitochondrial enoyl-[acyl-carrier protein] reductase / trans-2-enoyl-CoA reductase: GCK72_005275, GCK72_005301, GCK72_010324, GCK72_012266.

## Citrate cycle (TCA cycle, Krebs cycle) (module M00009, complete in this genome)
1. Acetyl-CoA + Oxaloacetate <=> Citrate. Citrate + CoA <=> Acetyl-CoA + H2O + Oxaloacetate (R00351, EC 2.3.3.1). Catalysed by citrate synthase: GCK72_009615.
2. Citrate <=> Isocitrate. Citrate <=> cis-Aconitate + H2O (R01325, EC 4.2.1.3). Catalysed by aconitate hydratase: GCK72_008206, GCK72_023778. Then: Isocitrate <=> cis-Aconitate + H2O (R01900, EC 4.2.1.3). Catalysed by aconitate hydratase: GCK72_008206, GCK72_023778. Alternatively: Citrate <=> Isocitrate (R01324, EC 4.2.1.3). Catalysed by aconitate hydratase: GCK72_008206, GCK72_023778.
3. Isocitrate <=> 2-Oxoglutarate. Isocitrate + NADP+ <=> Oxalosuccinate + NADPH + H+ (R01899, EC 1.1.1.42). Catalysed by isocitrate dehydrogenase: GCK72_013429, GCK72_023743. Then: Oxalosuccinate <=> 2-Oxoglutarate + CO2 (R00268, EC 1.1.1.42). Catalysed by isocitrate dehydrogenase: GCK72_013429, GCK72_023743. Alternatively: Isocitrate + NADP+ <=> 2-Oxoglutarate + CO2 + NADPH + H+ (R00267, EC 1.1.1.42). Catalysed by isocitrate dehydrogenase: GCK72_013429, GCK72_023743. Alternatively: Isocitrate + NAD+ <=> 2-Oxoglutarate + CO2 + NADH + H+ (R00709, EC 1.1.1.41). Catalysed by isocitrate dehydrogenase (NAD+): GCK72_002630, GCK72_002911, GCK72_010077, GCK72_022586.
4. 2-Oxoglutarate + Enzyme N6-(lipoyl)lysine => [Dihydrolipoyllysine-residue succinyltransferase] S-succinyldihydrolipoyllysine. 2-Oxoglutarate + Thiamin diphosphate <=> 3-Carboxy-1-hydroxypropyl-ThPP + CO2 (R00621, EC 1.2.4.2). Catalysed by 2-oxoglutarate dehydrogenase E1 component: GCK72_014583. Then: 3-Carboxy-1-hydroxypropyl-ThPP + Enzyme N6-(lipoyl)lysine <=> [Dihydrolipoyllysine-residue succinyltransferase] S-succinyldihydrolipoyllysine + Thiamin diphosphate (R03316, EC 1.2.4.2). Catalysed by 2-oxoglutarate dehydrogenase E1 component: GCK72_014583. Alternatively: 2-Oxoglutarate + Enzyme N6-(lipoyl)lysine <=> [Dihydrolipoyllysine-residue succinyltransferase] S-succinyldihydrolipoyllysine + CO2 (R01700, EC 1.2.4.2). Catalysed by 2-oxoglutarate dehydrogenase E1 component: GCK72_014583.
5. [Dihydrolipoyllysine-residue succinyltransferase] S-succinyldihydrolipoyllysine => Succinyl-CoA + Enzyme N6-(dihydrolipoyl)lysine. Succinyl-CoA + Enzyme N6-(dihydrolipoyl)lysine <=> CoA + [Dihydrolipoyllysine-residue succinyltransferase] S-succinyldihydrolipoyllysine (R02570, EC 2.3.1.61). Catalysed by 2-oxoglutarate dehydrogenase E2 component (dihydrolipoamide succinyltransferase): GCK72_017981.
6. Enzyme N6-(dihydrolipoyl)lysine <=> Enzyme N6-(lipoyl)lysine. Enzyme N6-(dihydrolipoyl)lysine + NAD+ <=> Enzyme N6-(lipoyl)lysine + NADH + H+ (R07618, EC 1.8.1.4). Catalysed by dihydrolipoyl dehydrogenase: GCK72_012970.
7. Succinyl-CoA <=> Succinate. GTP + Succinate + CoA <=> GDP + Orthophosphate + Succinyl-CoA (R00432, EC 6.2.1.4). Catalysed by succinyl-CoA synthetase alpha subunit: GCK72_010993, GCK72_025646; succinyl-CoA synthetase beta subunit: GCK72_012045, GCK72_012058, GCK72_023665. Alternatively: ITP + Succinate + CoA <=> IDP + Orthophosphate + Succinyl-CoA (R00727, EC 6.2.1.4). Catalysed by succinyl-CoA synthetase alpha subunit: GCK72_010993, GCK72_025646; succinyl-CoA synthetase beta subunit: GCK72_012045, GCK72_012058, GCK72_023665.
8. Succinate <=> Fumarate. Quinone + Succinate <=> Hydroquinone + Fumarate (R02164, EC 1.3.5.1). Catalysed by succinate dehydrogenase (ubiquinone) flavoprotein subunit: GCK72_001901, GCK72_025279; succinate dehydrogenase (ubiquinone) iron-sulfur subunit: GCK72_004349; succinate dehydrogenase (ubiquinone) cytochrome b560 subunit: GCK72_010491; succinate dehydrogenase (ubiquinone) membrane anchor subunit: GCK72_005424.
9. Fumarate <=> (S)-Malate. (S)-Malate <=> Fumarate + H2O (R01082, EC 4.2.1.2). Catalysed by fumarate hydratase, class II: GCK72_000132, GCK72_009016.
10. (S)-Malate <=> Oxaloacetate. (S)-Malate + NAD+ <=> Oxaloacetate + NADH + H+ (R00342, EC 1.1.1.37). Catalysed by malate dehydrogenase: GCK72_017941; malate dehydrogenase: GCK72_011031.

## Pentose phosphate pathway (Pentose phosphate cycle) (module M00004, complete in this genome)
1. beta-D-Glucose 6-phosphate <=> D-Glucono-1,5-lactone 6-phosphate. beta-D-Glucose 6-phosphate + NADP+ <=> D-Glucono-1,5-lactone 6-phosphate + NADPH + H+ (R02736, EC 1.1.1.363, 1.1.1.49). Catalysed by glucose-6-phosphate 1-dehydrogenase: GCK72_014100. Alternatively: beta-D-Glucose 6-phosphate + NAD+ <=> D-Glucono-1,5-lactone 6-phosphate + NADH + H+ (R10907, EC 1.1.1.363). Catalysed by glucose-6-phosphate 1-dehydrogenase: GCK72_014100.
2. D-Glucono-1,5-lactone 6-phosphate <=> 6-Phospho-D-gluconate. D-Glucono-1,5-lactone 6-phosphate + H2O <=> 6-Phospho-D-gluconate (R02035, EC 3.1.1.31). Catalysed by 6-phosphogluconolactonase: GCK72_012879.
3. 6-Phospho-D-gluconate <=> D-Ribulose 5-phosphate. 6-Phospho-D-gluconate + NADP+ <=> D-Ribulose 5-phosphate + CO2 + NADPH + H+ (R01528, EC 1.1.1.44). Catalysed by 6-phosphogluconate dehydrogenase: GCK72_014890. Alternatively: 6-Phospho-D-gluconate + NAD+ <=> D-Ribulose 5-phosphate + CO2 + NADH + H+ (R10221, EC 1.1.1.343). Catalysed by 6-phosphogluconate dehydrogenase: GCK72_014890.
4. D-Ribulose 5-phosphate <=> D-Xylulose 5-phosphate (R01529, EC 5.1.3.1). Catalysed by ribulose-phosphate 3-epimerase: GCK72_008701.
5. From the product of step 3: D-Ribulose 5-phosphate <=> D-Ribose 5-phosphate. D-Ribose 5-phosphate <=> D-Ribulose 5-phosphate (R01056, EC 5.3.1.6). Catalysed by ribose 5-phosphate isomerase A: GCK72_009859.
6. D-Ribose 5-phosphate + D-Xylulose 5-phosphate <=> Sedoheptulose 7-phosphate + D-Glyceraldehyde 3-phosphate. Sedoheptulose 7-phosphate + D-Glyceraldehyde 3-phosphate <=> D-Ribose 5-phosphate + D-Xylulose 5-phosphate (R01641, EC 2.2.1.1). Catalysed by transketolase: GCK72_014346.
7. Sedoheptulose 7-phosphate + D-Glyceraldehyde 3-phosphate <=> D-Erythrose 4-phosphate + D-Fructose 6-phosphate (R08575, EC 2.2.1.2). Catalysed by transaldolase: GCK72_014632.
8. D-Erythrose 4-phosphate + D-Xylulose 5-phosphate <=> D-Fructose 6-phosphate + D-Glyceraldehyde 3-phosphate. D-Fructose 6-phosphate + D-Glyceraldehyde 3-phosphate <=> D-Erythrose 4-phosphate + D-Xylulose 5-phosphate (R01067, EC 2.2.1.1). Catalysed by transketolase: GCK72_014346.
9. D-Fructose 6-phosphate <=> alpha-D-Glucose 6-phosphate. alpha-D-Glucose 6-phosphate <=> D-Fructose 6-phosphate (R13199, EC 5.3.1.9). Catalysed by glucose-6-phosphate isomerase: GCK72_003607.
10. alpha-D-Glucose 6-phosphate <=> beta-D-Glucose 6-phosphate (R02739, EC 5.3.1.9). Catalysed by glucose-6-phosphate isomerase: GCK72_003607.

## Glycolysis (Embden-Meyerhof pathway), glucose => pyruvate (module M00001, complete in this genome)
1. alpha-D-Glucose <=> alpha-D-Glucose 6-phosphate. ATP + alpha-D-Glucose <=> ADP + alpha-D-Glucose 6-phosphate (R01786, EC 2.7.1.1). Catalysed by hexokinase: GCK72_001404. Alternatively: alpha-D-Glucose + ADP <=> alpha-D-Glucose 6-phosphate + AMP (R09085, EC 2.7.1.147). Catalysed by ADP-dependent glucokinase: GCK72_007822.
2. alpha-D-Glucose 6-phosphate <=> D-Fructose 6-phosphate. Reaction R13199 (GCK72_003607), as in step 9 of module M00004.
3. D-Fructose 6-phosphate <=> D-Fructose 1,6-bisphosphate. ATP + D-Fructose 6-phosphate <=> ADP + D-Fructose 1,6-bisphosphate (R00756, EC 2.7.1.11). Catalysed by 6-phosphofructokinase 1: GCK72_017305, GCK72_023844.
4. D-Fructose 1,6-bisphosphate <=> Glycerone phosphate + D-Glyceraldehyde 3-phosphate (R01068, EC 4.1.2.13). Catalysed by fructose-bisphosphate aldolase, class I: GCK72_008189, GCK72_010649.
5. Glycerone phosphate <=> D-Glyceraldehyde 3-phosphate. D-Glyceraldehyde 3-phosphate <=> Glycerone phosphate (R01015, EC 5.3.1.1). Catalysed by triosephosphate isomerase (TIM): GCK72_006593.
